One subsystem of AGORA2 Pseudomonas putida S12, a genome-scale metabolic model of Pseudomonas putida S12, version 2.01: 12 reactions and 14 genes.
Reactions are grouped by the subsystem they have in other AGORA2 strains.

reaction | equation | compartment | EC | gene rule | PMID
5aizc decarboxylase | 5-amino-1-(5-phospho-D-ribosyl)imidazole-4-carboxylate + H+ → 5-amino-1-(5-phospho-D-ribosyl)imidazole + CO2 | cytoplasm | 4.1.1.21 | (RPPX_RS09825 and RPPX_RS09830) or RPPX_RS09830 or RPPX_RS09825 | -
Adenosine Deaminase | Adenosine + H2O + H+ → Inosine + Ammonium | cytoplasm | 3.5.4.4 | RPPX_RS06250 | -
Purine-Nucleoside Phosphorylase (Inosine) | Inosine + phosphate ⇌ Hypoxanthine + alpha-D-Ribose 1-phosphate | cytoplasm | 2.4.2.1, 2.4.2.15 | RPPX_RS10710 | -
Purine-Nucleoside Phosphorylase (Deoxyinosine) | Deoxyinosine + phosphate ⇌ 2-Deoxy-D-ribose 1-phosphate + Hypoxanthine | cytoplasm | 2.4.2.1, 2.4.2.4 | RPPX_RS10710 | -
Purine-Nucleoside Phosphorylase (Deoxyadenosine) | 2-deoxyadenosine + phosphate ⇌ 2-Deoxy-D-ribose 1-phosphate + Adenine | cytoplasm | 2.4.2.1 | RPPX_RS10710 | -
Purine-Nucleoside Phosphorylase (Deoxyguanosine) | Deoxyguanosine + phosphate ⇌ 2-Deoxy-D-ribose 1-phosphate + Guanine | cytoplasm | 2.4.2.1, 2.4.2.4 | RPPX_RS10710 | -
Guanine Deaminase | Guanine + H2O + H+ → Ammonium + Xanthine | cytoplasm | 3.5.4.3 | RPPX_RS20140 or RPPX_RS01520 | -
xanthine phosphoribosyltransferase | 5-Phospho-alpha-D-ribose 1-diphosphate + Xanthine → Diphosphate + Xanthosine 5-phosphate | cytoplasm | 2.4.2.22, 2.4.2.8 | RPPX_RS05420 or RPPX_RS10165 | -
Xanthine:NAD+ Oxidoreductase | H2O + NAD+ + Xanthine → H+ + NADH + Urate | cytoplasm | 1.17.1.4 | RPPX_RS21670 or (RPPX_RS01510 and RPPX_RS01505 and RPPX_RS01505) | -
Purine-Nucleoside Phosphorylase (Guanosine) | Guanosine + phosphate ⇌ Guanine + alpha-D-Ribose 1-phosphate | cytoplasm | 2.4.2.1, 2.4.2.15 | RPPX_RS10710 | -
adenosine hydrolase | Adenosine + H2O → Adenine + D-ribose | cytoplasm | 3.2.2.8 | RPPX_RS19530 | -
5-Nucleotidase (IMP) | H2O + IMP → Inosine + phosphate | cytoplasm | 3.1.3.5, 3.1.3.99 | RPPX_RS19860 or RPPX_RS14795 | -

Subsystem: Purine catabolism